One subsystem of 1232452.0 (lanl/friendlyNets), a genome-scale metabolic model of Clostridiales bacterium VE202-14: 9 reactions and 6 genes.
The model file names no subsystems; reactions are grouped by the subsystem or pathway that their identifiers have in BiGG, VMH, KEGG or MetaCyc, so a group may be only a fragment of its pathway.

1. N-Acetyl-D-glucosamine-6-phosphate amidohydrolase, EC 3.5.1.25
   N-Acetyl-D-glucosamine 6-phosphate + H2O ⇌ Acetate + D-Glucosamine phosphate  (cytosol)
   Genes: MCX7950825.1

2. D-glucosamine-6-phosphate aminohydrolase (ketol isomerizing), EC 3.5.99.6
   H2O + D-Glucosamine phosphate → NH3 + D-fructose-6-phosphate  (cytosol)
   Genes: MCX7950826.1

3. UDP-N-acetylmuramate:NADP+ oxidoreductase, EC 1.1.1.158, 1.3.1.98
   UDP-MurNAc + NADP ⇌ UDP-N-acetylglucosamine enolpyruvate + NADPH + H+  (cytosol)
   Genes: MCX7951569.1

4. N-Acetyl-D-glucosamine 1-phosphate 1,6-phosphomutase, EC 5.4.2.3
   N-Acetyl-D-glucosamine 6-phosphate → N-Acetyl-D-glucosamine1-phosphate  (cytosol)

5. UTP:N-acetyl-alpha-D-glucosamine-1-phosphate uridylyltransferase, EC 2.7.7.23
   UTP + N-Acetyl-D-glucosamine1-phosphate → PPi + UDP-N-acetylglucosamine  (cytosol)

6. UDP-N-acetyl-D-glucosamine 2-epimerase, EC 3.2.1.183, 5.1.3.14
   UDP-N-acetylglucosamine + H2O → N-Acetyl-D-mannosamine + UDP  (cytosol)
   Genes: MCX7951457.1

7. UDP-N-acetyl-D-glucosamine 2-epimerase, EC 5.1.3.14
   UDP-N-acetylglucosamine ⇌ UDP-N-acetyl-D-mannosamine  (cytosol)
   Genes: MCX7951457.1

8. Phosphoenolpyruvate:UDP-N-acetyl-D-glucosamine 1-carboxyvinyl-transferase, EC 2.5.1.7
   UDP-N-acetylglucosamine + Phosphoenolpyruvate → Phosphate + UDP-N-acetylglucosamine enolpyruvate  (cytosol)
   Genes: MCX7951882.1 or MCX7950409.1

9. UDP-N-acetyl-D-glucosamine 4-epimerase, EC 5.1.3.2, 5.1.3.7
   UDP-N-acetylglucosamine → UDP-N-acetyl-D-galactosamine  (cytosol)

Subsystem: Amino sugar and nucleotide sugar metabolism